Methane metabolism in an organism or community that the file does not name
Subsystem of Unknown_SEED_model (felipeg210303/B.-subtilis-FBA), a genome-scale metabolic model of an organism or community that the file does not name. It holds 7 reactions and 8 genes.
The model file names no subsystems; reactions are grouped by the subsystem or pathway that their identifiers have in BiGG, VMH, KEGG or MetaCyc, so a group may be only a fragment of its pathway.

1. (2R)-O-phospho-3-sulfolactate sulfo-lyase (rxn07307), EC 4.4.1.19
   (2R)-Phosphosulfolactate <=> Phosphoenolpyruvate + Sulfite  (cytosol)
   Genes: peg.1095

2. (R)-2-phospho-3-sulfolactate phosphohydrolase (rxn04036), EC 3.1.3.71
   H2O + (2R)-Phosphosulfolactate => Phosphate + H+ + (2R)-3-Sulfolactate  (cytosol)
   Genes: peg.1094

3. rxn03644, EC 5.-.-.-
   D-arabino-6-Phospho-hex-3-ulose <=> D-fructose-6-phosphate  (cytosol)
   Genes: peg.346

4. ATP:D-fructose-6-phosphate 1-phosphotransferase (rxn00545), EC 2.7.1.11
   ATP + D-fructose-6-phosphate <=> ADP + D-fructose-1,6-bisphosphate  (cytosol)
   Genes: peg.2922

5. D-Fructose-1,6-bisphosphate D-glyceraldehyde-3-phosphate-lyase (rxn00786), EC 4.1.2.13
   D-fructose-1,6-bisphosphate <=> Glycerone-phosphate + Glyceraldehyde3-phosphate  (cytosol)
   Genes: peg.3719

6. D-Fructose-1,6-bisphosphate 1-phosphohydrolase (rxn00549), EC 3.1.3.11
   H2O + D-fructose-1,6-bisphosphate => Phosphate + H+ + D-fructose-6-phosphate  (cytosol)
   Genes: (peg.3716) or (peg.4025)

7. methanol:NAD+ oxidoreductase (rxn00430), EC 1.1.1.244
   NAD + Methanol <=> NADH + Formaldehyde + H+  (cytosol)
   Genes: GROWMATCH

Genes: peg.1095, peg.1094, peg.346, peg.3719, peg.3716, peg.4025, peg.2922, GROWMATCH